382_genome (pavan-kumar-s/community_modelling): palmitoleate biosynthesis II (plants and bacteria)
Organism: an organism or community that the file does not name
6 reactions and 2 genes.

1. Dodecanoyl-[acyl-carrier-protein] hydrolase, EC 3.1.2.14
   H2O + Dodecanoyl-ACP → H+ + ACP + ddca  (cytosol)
   Genes: NODE_1_3811173_3810550 or NODE_1_3801730_3799229

2. fatty-acyl-ACP hydrolase, EC 3.1.2.14
   H2O + Decanoyl-ACP → H+ + ACP + Decanoate  (cytosol)
   Genes: NODE_1_3811173_3810550

3. fatty-acyl-ACP hydrolase, EC 3.1.2.14
   H2O + Myristoyl-ACP → H+ + ACP + Myristic acid  (cytosol)
   Genes: NODE_1_3811173_3810550

4. fatty-acyl-ACP hydrolase, EC 3.1.2.14
   H2O + Octanoyl-ACP → H+ + ACP + octanoate  (cytosol)
   Genes: NODE_1_3811173_3810550

5. fatty-acyl-ACP hydrolase, EC 3.1.2.14
   H2O + Octadecanoyl-ACP → H+ + ACP + ocdca  (cytosol)
   Genes: NODE_1_3811173_3810550

6. RXN-9548, EC 3.1.2.14
   H2O + Stearoyl-[acyl-carrier protein] → H+ + ACP + ocdca  (cytosol)
   Genes: NODE_1_3811173_3810550